Nicotinate and nicotinamide metabolism in an organism or community that the file does not name
Subsystem of SRR9275534.asm1 (Gibbons-Lab/2021_microbiome_course_data), a genome-scale metabolic model of an organism or community that the file does not name. It holds 3 reactions and 2 genes.
The model file names no subsystems; reactions are grouped by the subsystem or pathway that their identifiers have in BiGG, VMH, KEGG or MetaCyc, so a group may be only a fragment of its pathway.

1. L-aspartate oxidase (ASPO2), EC 1.4.1.21
   L-Aspartate + NAD+ → 2 H+ + Iminoaspartate + NADH  (cytosol)
   Genes: k141_127_41

2. L-aspartate oxidase (ASPO2y), EC 1.4.1.21
   L-Aspartate + NADP+ → 2 H+ + Iminoaspartate + NADPH  (cytosol)
   Genes: k141_127_41

3. NAPRTase (rev) (NAPRT), EC 2.4.2.11
   H+ + Nicotinate + 5-Phospho-alpha-D-ribose 1-diphosphate ⇌ Nicotinate D-ribonucleotide + Diphosphate  (cytosol)
   Genes: k141_323_55

Genes: k141_127_41, k141_323_55